1196162.3 (emmamglass/PATHGENN), a genome-scale metabolic model of Listeria monocytogenes serotype 4b str. 10-0809: subsystems with one or two reactions
The model file names no subsystems; reactions are grouped by the subsystem or pathway that their identifiers have in BiGG, VMH, KEGG or MetaCyc, so a group may be only a fragment of its pathway.
Gene identifiers with a prefix, such as lmf:LMOf2365_1388, appear to be sequence matches in KEGG and can belong to other species.

pyruvate fermentation to acetate and lactate I
1. Pyruvate Dehydrogenase (rxn30418_c), EC 1.2.1.-, 1.2.1.M10, 1.2.4.1
   CoA + Pyruvate + NAD <=> Acetyl-CoA + NADH + CO2  (cytosol)
   Genes: lmf:LMOf2365_1388 or lmf:LMOf2365_1073 or lmf:LMOf2365_1075 or lmoe:BN418_1273 or lmoq:LM6179_1372 or ppan:ESD82_08245

superpathway of cytosolic glycolysis (plants), pyruvate dehydrogenase and TCA cycle
1. 2-Oxoglutarate dehydrogenase complex (rxn17745_c), EC 1.2.1.M9, 1.2.4.2, 1.8.1.4
   2-Oxoglutarate + NAD + CoA <=> Succinyl-CoA + NADH + CO2  (cytosol)
   Genes: lmf:LMOf2365_1388 or lmoe:BN418_1273

Chloroalkane and chloroalkene degradation
1. cis-3-Chloro-2-propene-1-ol:NAD+ oxidoreductase (rxn14089_c), EC 1.1.1.1
   cis-3-Chloro-2-propene-1-ol + NAD <=> cis-3-Chloroallyl aldehyde + NADH + H+  (cytosol)
   Genes: lmf:LMOf2365_1656 or btw:BF38_4662 or reh:H16_B1699
2. Reduced Ferredoxin:Acetylene Oxidoreductase (Atp-Hydrolysing) (rxn06926_c), EC 1.18.6.1
   Ethyne + H2O + ATP + H+ + Reducedferredoxin <=> Ethylene + ADP + Phosphate + Oxidizedferredoxin  (cytosol)
   Genes: cad:Curi_c03680 or mig:Metig_1207

Naphthalene degradation
1. Alcohol:Nad+ Oxidoreductase (rxn31891_c), EC 1.1.1.1
   (2-Naphthyl)methanol + NAD <=> 2-Naphthaldehyde + NADH + H+  (cytosol)
   Genes: lmf:LMOf2365_1656 or btw:BF38_4662 or reh:H16_B1699
2. 1-Hydroxymethylnaphthalene:Nad+ Oxidoreductase (rxn04726_c), EC 1.1.1.1
   1-Naphthalenemethanol + NAD <=> 1-Naphthaldehyde + NADH + H+  (cytosol)
   Genes: lmf:LMOf2365_1656 or btw:BF38_4662 or reh:H16_B1699

Tyrosine metabolism
1. 3,4-Dihydroxyphenylglycolaldehyde Reductase (rxn38318_c), EC 1.1.1.1
   3,4-Dihydroxymandelaldehyde + NADH + H+ <=> 3,4-Dihydroxyphenylethyleneglycol + NAD  (cytosol)
   Genes: lmf:LMOf2365_1656 or btw:BF38_4662 or reh:H16_B1699
2. 3-Fumarylpyruvate Fumarylhydrolase (rxn00801_c), EC 3.7.1.-, 3.7.1.20, 3.7.1.5
   3-Fumarylpyruvate + H2O => Pyruvate + H+ + Fumarate  (cytosol)
   Genes: siv:SSIL_3715

Carbon fixation in photosynthetic organisms
1. Transketolase, Putative (rxn31366_c), EC 2.2.1.1
   D-fructose-6-phosphate + Glyceraldehyde3-phosphate <=> D-Xylulose5-phosphate + D-Erythrose4-phosphate  (cytosol)
   Genes: lmf:LMOf2365_0362 or lmf:LMOf2365_1054 or lmf:LMOf2365_1323 or lmf:LMOf2365_2640 or lmf:LMOf2365_1053 or apv:Apar_0129
2. Sedoheptulose 1,7-Bisphosphate D-Glyceraldehyde-3-Phosphate-Lyase (rxn31868_c), EC 4.1.2.-, 4.1.2.13
   Glycerone-phosphate + D-Erythrose4-phosphate <=> Sedoheptulose 1,7-bisphosphate  (cytosol)
   Genes: lmf:LMOf2365_2168 or lmf:LMOf2365_2167 or lmf:LMOf2365_0379

N-Glycan biosynthesis
1. GDPmannose:dolichyl-phosphate O-beta-D-mannosyltransferase (rxn05918_c), EC 2.4.1.83
   GDP-mannose + Dolichyl phosphate + H+ <=> Dolichyl phosphate D-mannose + GDP  (cytosol)
   Genes: nph:NP_4658A
2. Dolichyl-phosphate beta-glucosyltransferase (rxn31867_c), EC 2.4.1.117
   UDP-glucose + H+ + Dolichyl phosphate <=> Dolichyl beta-D-glucosyl phosphate + UDP  (cytosol)
   Genes: srd:SD10_15760

superpathway of seleno-compound metabolism
1. O3-Acetyl-L-serine acetate-lyase (adding hydrogen sulfide) (rxn35480_c), EC 2.5.1.47
   Selenide + O-Acetyl-L-serine <=> Selenocysteine + Acetate  (cytosol)
   Genes: lmf:LMOf2365_0234

Caprolactam degradation
1. epsilon-Caprolactone lactonohydrolase (rxn02663_c), EC 3.1.1.-, 3.1.1.17
   2-Oxepanone + H2O => 6-Hydroxyhexanoate + H+  (cytosol)
   Genes: lmoi:VV02_16325 or brc:BCCGELA001_30945 or dsu:Dsui_1821
2. N-cyclohexylformamide hydro-lyase (rxn04023_c), EC 4.2.1.103
   N-Cyclohexylformamide + H+ <=> Cyclohexyl isocyanide + H2O  (cytosol)
   Genes: mmr:Mmar10_2904

Ether lipid metabolism
1. R07385 (rxn33140_c), EC 3.1.4.4
   Plasmenylethanolamine + H2O <=> Aminoethanol + 2-Acyl-1-(1-alkenyl)-sn-glycero-3-phosphate + H+  (cytosol)
   Genes: pprf:DPRO_1097
2. Plasmenylethanolamine ethanolamine phosphohydrolase (rxn31520_c), EC 3.1.4.3
   H2O + Plasmenylethanolamine <=> 1-Alkenyl-2-acylglycerol + H+ + Phosphoethanolamine  (cytosol)
   Genes: lmox:AX24_13635

glycerol degradation V
1. Phosphoenolpyruvate:glycerone phosphotransferase (rxn00745_c), EC 2.7.1.121
   Glycerone + Phosphoenolpyruvate => Pyruvate + Glycerone-phosphate  (cytosol)
   Genes: stb:SGPB_0920 or lmf:LMOf2365_2676 or lmf:LMOf2365_0368 or lmf:LMOf2365_0371 or oan:Oant_4071 or lmf:LMOf2365_2674 or labt:FIU93_29430 or ssm:Spirs_2699 or cai:Caci_1098 or tpro:Ga0080559_TMP3676 or lmf:LMOf2365_0367 or lmf:LMOf2365_2675

beta-alanine biosynthesis II
1. Propionate--Coa Ligase (rxn28089_c), EC 6.2.1.1, 6.2.1.17
   ATP + CoA + Propionate => PPi + AMP + H+ + Propionyl-CoA  (cytosol)
   Genes: lmf:LMOf2365_2700 or llm:llmg_0627

Biosynthesis of unsaturated fatty acids
1. rxn07573 (rxn07573_c), EC 1.1.1.-
   3-Oxostearoyl-CoA + NADPH + H+ <=> 3-Hydroxystearoyl-CoA + NADP  (cytosol)
   Genes: lmf:LMOf2365_1413 or euu:ADJ67_02985 or spoa:EQM13_17665 or lmn:LM5578_2009 or msa:Mycsm_05052 or lmf:LMOf2365_2806

Lipoic acid metabolism
1. ATP:lipoate adenylyltransferase (rxn15699_c), EC 2.7.7.63
   (R)-Lipoic acid + ATP => PPi + Lipoyl-AMP  (cytosol)
   Genes: lmf:LMOf2365_0788 or psel:GM415_17345 or lmf:LMOf2365_0952
2. rxn07585 (rxn07585_c), EC 2.7.7.63
   Lipoyl-AMP + Apoprotein <=> Protein N6-(lipoyl)lysine + AMP + 2 H+  (cytosol)
   Genes: lmf:LMOf2365_0788 or psel:GM415_17345 or lmf:LMOf2365_0952

superpathway of (Kdo)2-lipid A biosynthesis
1. D-Arabinose-5-Phosphate Aldose-Ketose-Isomerase (rxn32044_c), EC 5.3.1.13
   D-Ribulose5-phosphate <=> D-Arabinose5-phosphate  (cytosol)
   Genes: lmf:LMOf2365_0531

Ascorbate and aldarate metabolism
1. rxn07486 (rxn07486_c), EC 2.7.1.69
   L-Ascorbate + Protein N-pros-phosphohistidine <=> L-Ascorbate 6-phosphate + Protein histidine  (cytosol)
   Genes: sga:GALLO_2114 or bcir:C2I06_15950 or lmf:LMOf2365_2623 or bli:BL01774 or lmoq:LM6179_0061 or blh:BaLi_c05120 or pih:UB51_09680 or crn:CAR_c15250 or lmt:LMRG_02194

Retinol metabolism
1. Retinol Dehydrogenase (rxn32074_c), EC 1.1.1.1, 1.1.1.105
   Retinol + NAD <=> Retinal + NADH + H+  (cytosol)
   Genes: btw:BF38_4662 or reh:H16_B1699

Glycosphingolipid biosynthesis - ganglio series
1. N-Acetyl-D-galactosaminyl-(N-acetylneuraminyl)-D-galactosyl-D- glucosylceramide N-acetylhexosaminohydrolase (rxn15478_c), EC 3.2.1.52
   GM2 + H2O <=> N-Acetyl-beta-D-galactosamine + GM3  (cytosol)
   Genes: pmuc:ING2E5A_2261

enterobacterial common antigen biosynthesis
1. Udp-N-Acetyl-D-Glucosamine:Undecaprenyl-Phosphate N-Acetyl-D-Glucosamine Phosphotransferase (rxn08040_c), EC 2.7.8.33
   UDP-N-acetylglucosamine + Undecaprenylphosphate <=> Undecaprenyl diphospho N-acetyl-glucosamine + UMP  (cytosol)
   Genes: lmf:LMOf2365_0979 or lmf:LMOf2365_2492

Arachidonic acid metabolism
1. Glutathione: 15-HPETE oxidoreductase (rxn04841_c), EC 1.11.1.9
   15(S)-HPETE + 2 GSH => Oxidized glutathione + 15(S)-HETE + H2O  (cytosol)
   Genes: lmf:LMOf2365_1004
2. Glutathione: 5-HPETE oxidoreductase (rxn04840_c), EC 1.11.1.9
   5(S)-HPETE + 2 GSH => 5-HETE + H2O + Oxidized glutathione  (cytosol)
   Genes: lmf:LMOf2365_1004

unsaturated, even numbered fatty acid beta-oxidation
1. Atech2 (rxn32636_c), EC 4.2.1.119, 4.2.1.17, 4.2.1.55
   3-Hydroxybutanoyl-CoA <=> H2O + Crotonyl-CoA  (cytosol)
   Genes: dex:HWD60_13890

Phosphonate and phosphinate metabolism
1. acetyl-CoA:demethylphosphinothricin N-acetyltransferase (rxn14043_c), EC 2.3.1.-, 2.3.1.183
   Demethylphosphinothricin + Acetyl-CoA <=> N-Adpt + CoA + H+  (cytosol)
   Genes: saly:E8E00_06170

Lysine degradation
1. glutarate-semialdehyde:NAD+ oxidoreductase (rxn01729_c), EC 1.2.1.20
   5-Oxopentanoate + H2O + NAD <=> Glutarate + NADH + 2 H+  (cytosol)
   Genes: lmf:LMOf2365_0935
2. D-Lysine:2-oxocarboxylate aminotransferase (rxn11968_c), EC 2.6.1.21
   D-Lysine + 2-Oxo acid <=> 2-Oxo-6-aminocaproate + D-Amino acid  (cytosol)
   Genes: lmf:LMOf2365_1641

Synthesis and degradation of ketone bodies
1. Hydroxymethylglutaryl Coa Synthase, Mitochondrial (rxn30395_c), EC 2.3.3.10, 4.1.3.5
   Acetoacetyl-CoA + H2O + Acetyl-CoA => HMG-CoA + CoA + H+  (cytosol)
   Genes: lmf:LMOf2365_1434

Biosynthesis of ansamycins
1. 1-deoxy-1-imino-D-erythrose 4-phosphate synthase (rxn38499_c), EC 2.2.1.1
   Aminofructose 6-phosphate + ribose-5-phosphate <=> Iminoerythrose 4-phosphate + Sedoheptulose7-phosphate  (cytosol)
   Genes: lmf:LMOf2365_0362 or lmf:LMOf2365_1054 or lmf:LMOf2365_1323 or lmf:LMOf2365_2640 or lmf:LMOf2365_1053 or apv:Apar_0129
2. rxn04447 (rxn04447_c)
   NAD + UDP-glucose <=> UDP-3-ketoglucose + NADH + H+  (cytosol)
   Genes: saq:Sare_1256

cyanate degradation
1. Carbonic acid hydro-lyase (rxn37640_c), EC 4.2.1.1
   H+ + H2CO3 <=> H2O + CO2  (cytosol)
   Genes: lmf:LMOf2365_0827 or alg:AQULUS_11450 or asip:AQUSIP_11000

Sphingolipid metabolism
1. Sulfatide sulfohydrolase (rxn06798_c), EC 3.1.6.1, 3.1.6.8
   Sulfatide + H2O <=> Sulfate + Cerebroside + H+  (cytosol)
   Genes: vir:X953_15095

Biosynthesis of siderophore group nonribosomal peptides
1. Isochorismate pyruvate-hydrolase (rxn02177_c), EC 3.3.2.1
   Isochorismate + H2O <=> 2,3-Dihydroxy-2,3-dihydrobenzoate + Pyruvate  (cytosol)
   Genes: plul:FOB45_02180

Aminoacyl-tRNA biosynthesis
1. Glu-Trna(Gln):L-Glutamine Amido-Ligase(Adp-Forming) (rxn10534_c), EC 6.3.5.7
   Glu-tRNA(Gln) + H2O + ATP + L-Glutamine <=> Gln-tRNA(Gln) + ADP + Phosphate + L-Glutamate + H+  (cytosol)
   Genes: lmf:LMOf2365_1780 or lmo:lmo1756 or lmf:LMOf2365_1779
2. Asp-tRNA(Asn):L-glutamine amido-ligase (ADP-forming) (rxn11595_c), EC 6.3.5.6
   Asn-tRNA(Asn) + ADP + Phosphate + L-Glutamate + 2 H+ <=> Asp-tRNA(Asn) + H2O + ATP + L-Glutamine  (cytosol)
   Genes: lmf:LMOf2365_1780 or lmo:lmo1756 or lmf:LMOf2365_1779

Fluorobenzoate degradation
1. 5-fluoromuconolactone lactonohydrolase (rxn07908_c), EC 3.1.1.45
   5-Fluoromuconolactone + H2O <=> F- + 2 H+ + Maleylacetate  (cytosol)
   Genes: chiz:HQ393_15120 or llu:AKJ09_01258
2. 4-fluoromuconolactone lactonohydrolase (rxn07909_c), EC 3.1.1.45
   4-Fluoromuconolactone + H2O <=> 2 H+ + F- + Maleylacetate  (cytosol)
   Genes: chiz:HQ393_15120 or llu:AKJ09_01258

Lipopolysaccharide biosynthesis
1. CTP:3-deoxy-D-manno-octulosonate cytidylyltransferase (rxn02405_c), EC 2.7.7.38
   KDO + CTP => CMP-KDO + PPi + H+  (cytosol)
   Genes: lyj:FKV23_08795
2. Udp-2,3-Bis(3-Hydroxytetradecanoyl)Glucosamine:2,3-Bis-(3-Hydroxytetradecanoyl)-Alpha-D-Glucosaminyl-1-Phosphate 2,3-Bis(3-Hydroxytetradecanoyl)-Glucosaminyltransferase (rxn03159_c), EC 2.4.1.182
   UDP-2,3-bis(3-hydroxytetradecanoyl)glucosamine + Lipid X <=> Lipid A disaccharide + UDP  (cytosol)
   Genes: bacc:BRDCF_p905

Carbon fixation pathways in prokaryotes
1. Propanoyl-Coa:Nadp+ 2-Oxidoreductase, Nucleus (rxn35427_c), EC 1.3.1.-, 1.3.1.84
   NADP + Propionyl-CoA <=> NADPH + H+ + Acrylyl-CoA  (cytosol)
   Genes: lmf:LMOf2365_0791

molybdenum cofactor biosynthesis
1. ATP:molybdopterin adenylyltransferase (rxn16574_c), EC 2.7.7.75
   Molybdopterin + ATP <=> 5'-O-{[({[(5aR,8R,9aR)-2-amino-4-oxo-6-sulfanyl-7-sulfido-3,5,5a,8,9a,10-hexahydro-4H-pyrano[3,2-g]pteridin-8-yl]methoxy}phosphinato)oxy]phosphinato}adenosine + PPi  (cytosol)
   Genes: rpne:NCTC8284_03738 or lmf:LMOf2365_1069
2. Adenylyl-Molybdopterin:Molybdate Molybdate Transferase (Amp-Forming) (rxn16583_c), EC 2.10.1.1
   Molybdate + H+ + 5'-O-{[({[(5aR,8R,9aR)-2-amino-4-oxo-6-sulfanyl-7-sulfido-3,5,5a,8,9a,10-hexahydro-4H-pyrano[3,2-g]pteridin-8-yl]methoxy}phosphinato)oxy]phosphinato}adenosine <=> Mo-molybdopterin + H2O + AMP  (cytosol)
   Genes: aai:AARI_04680 or dsh:Dshi_3284 or lmf:LMOf2365_1063 or iva:Isova_2221

Cyanoamino acid metabolism
1. (R)-Prunasin beta-D-glucohydrolase (rxn15343_c), EC 3.2.1.118
   H2O + (R)-Prunasin <=> Mandelonitrile + ALPHA-D-GLUCOSE  (cytosol)
   Genes: lmf:LMOf2365_2772 or now:GBF35_11770 or lmf:LMOf2365_0388 or noa:BKM31_32915 or lmf:LMOf2365_1753
2. amygdalin beta-glucosidase (rxn15387_c), EC 3.2.1.117
   (R)-Prunasin + ALPHA-D-GLUCOSE <=> (R)-Amygdalin + H2O  (cytosol)
   Genes: lmf:LMOf2365_2772 or now:GBF35_11770 or lmf:LMOf2365_0388 or noa:BKM31_32915 or lmf:LMOf2365_1753

Phenylpropanoid biosynthesis
1. Beta-D-Glucosyl-2-Coumarinate Glucohydrolase (rxn33569_c), EC 3.2.1.21
   beta-D-Glucosyl-2-coumarinate + H2O <=> 2-Coumarinate + beta-D-Glucose  (cytosol)
   Genes: lmf:LMOf2365_2772 or now:GBF35_11770 or lmf:LMOf2365_0388 or noa:BKM31_32915 or lmf:LMOf2365_1753
2. S-Adenosyl-L-Methionine:Caffeoyl-Coa 3-O-Methyltransferase (rxn33703_c), EC 2.1.1.104
   5-Hydroxyferuloyl-CoA + S-Adenosyl-L-methionine <=> Sinapoyl-CoA + S-Adenosyl-homocysteine + H+  (cytosol)
   Genes: bce:BC4378

Polyketide sugar unit biosynthesis
1. S-Adenosyl-L-Methionine:Dtdp-3-Amino-3,4,6-Trideoxy-Alpha-D-Glucopyranose 3-N,N-Dimethyltransferase (rxn03814_c), EC 2.1.1.234
   dTDP-3-amino-3,4,6-trideoxy-alpha-D-glucose + 2 S-Adenosyl-L-methionine => dTDP-alpha-D-desosamine + 2 S-Adenosyl-homocysteine + 2 H+  (cytosol)
   Genes: acti:UA75_17810

citrate lyase activation
1. Atp:3'-Dephospho-Coa 5-Triphosphoribosyltransferase (rxn09320_c), EC 2.4.2.52, 2.7.8.25
   ATP + Dephospho-CoA <=> 2'-(5''-triphosphoribosyl)-3'-dephospho-CoA + Adenine  (cytosol)
   Genes: auh:AWM75_07060

D-Arginine and D-ornithine metabolism
1. D-Arginine:2-oxoglutarate aminotransferase (rxn06281_c), EC 2.6.1.21
   D-Arginine + 2-Oxo acid <=> 2-Oxo-5-guanidinopentanoate + D-Amino acid  (cytosol)
   Genes: lmf:LMOf2365_1641
2. D-Ornithine:2-oxoglutarate aminotransferase (rxn06168_c), EC 2.6.1.21
   D-Ornithine + 2-Oxo acid <=> 2-Oxo-5-aminovalerate + D-Amino acid  (cytosol)
   Genes: lmf:LMOf2365_1641

Steroid degradation
1. Androsta-1,4-Diene-3,17-Dione,Nadh:Oxygen Oxidoreductase (9Alpha-Hydroxylating) (rxn16701_c), EC 1.14.13.142
   1,4-Androstadiene-3,17-dione + NADH + O2 + H+ => 9alpha-Hydroxyandrosta-1,4-diene-3,17-dione + H2O + NAD  (cytosol)
   Genes: gmr:GmarT_59890

trehalose degradation I (low osmolarity)
1. R06113 (rxn15074_c), EC 3.2.1.122, 3.2.1.93
   H2O + Trehalose 6-phosphate <=> beta-D-Glucose + beta-D-Glucose 6-phosphate  (cytosol)
   Genes: lmf:LMOf2365_0879 or lmf:LMOf2365_1271

Isoflavonoid biosynthesis
1. 2',7-dihydroxy-4',5'-methylenedioxyisoflavone reductase (rxn38372_c), EC 1.3.1.45
   Vestitone + NADP <=> 2'-Hydroformononetin + NADPH + 2 H+  (cytosol)
   Genes: vni:VIBNI_A1944

base-degraded thiamine salvage
1. 4-amino-5-aminomethyl-2-methylpyrimidine aminohydrolase (rxn16839_c), EC 3.5.99.2
   NH3 + Toxopyrimidine => (4-amino-2-methylpyrimidin-5-yl)methanaminium + H2O + H+  (cytosol)
   Genes: lmf:LMOf2365_0333

iron reduction and absorption
1. RXN-9458.ce (rxn25583_c)
   2 Fe2+ [extracellular] => 2 Fe2+ [cytosol]

poly(ribitol phosphate) wall teichoic acid biosynthesis I (B. subtilis)
1. Udp-N-Acetyl-D-Mannosamine:N-Acetyl-Beta-D-Glucosaminyldiphosphoundecaprenol Beta-1,4-N-Acetylmannosaminyltransferase (rxn03852_c), EC 2.4.1.187
   Undecaprenyl diphospho N-acetyl-glucosamine + UDP-N-acetyl-D-mannosamine => N-Acetyl-beta-D-mannosaminyl-1,4-N-acetyl-D- glucosaminyldiphosphoundecaprenol + UDP  (cytosol)

L-lysine biosynthesis I
1. L-Aspartate-4-Semialdehyde Hydro-Lyase (Adding Pyruvate And Cyclizing) (rxn01644_c), EC 4.2.1.52
   Pyruvate + L-Aspartate4-semialdehyde => Dihydrodipicolinate + 2 H2O + H+  (cytosol)

rubber biosynthesis
1. Farnesyl Diphosphate:Isopentenyl Diphosphate Farnesyl Cistransferase (rxn03843_c), EC 2.5.1.-
   Isopentenyldiphosphate + Farnesyldiphosphate => trans,trans,cis-Geranylgeranyl diphosphate + PPi + H+  (cytosol)

mixed acid fermentation
1. F or mate-hydrogen lyase (rxn30547_c)
   Formate + H+ => CO2 + H2  (cytosol)

C4 photosynthetic carbon assimilation cycle, NAD-ME type
1. L-alanine transport via diffusion (extracellular to periplasm) (rxn08104_c)
   L-Alanine [extracellular] => L-Alanine [cytosol]